Male whole body metabolic reconstruction, Harvey. (Digital-Metabolic-Twin-Centre/gpuGEM): Reactions with no subsystem (part 41 of 112)
Organism: Homo sapiens
29188 reactions and 1280 genes.

- Lung_h2o + Lung_pan4p => Lung_pi + Lung_ptth in the cytosol. Lung_PAN4PP, no gene assigned.
- Lung_h2o + Lung_pail3p_hs <=> Lung_pi + Lung_pail_hs in the cytosol. Lung_RE3270C, no gene assigned.
- Lung_atp + Lung_pail_hs => Lung_h + Lung_adp + Lung_pail3p_hs in the cytosol. Lung_PIK3, encoded by (PIK3R1 and PIK3CB) or (PIK3R5 and PIK3CG) or (PIK3CA and PIK3R1) or (PIK3CD and PIK3R1) or PIK3C2B or PIK3C2A or (PIK3CD and PIK3R2) or (PIK3R1 and PIK3CD) or (PIK3R2 and PIK3CB) or (PIK3CA and PIK3R1) or PIK3C2G or (PIK3CA and PIK3R3) or (PIK3CB and PIK3R1) or (HCST and PIK3CG) or (PIK3CB and PIK3R3) or (PIK3CD and PIK3R1) or (PIK3R2 and PIK3CA) or PIK3C3 or (PIK3CD and PIK3R3) or (PIK3CB and PIK3R1) or (PIK3R1 and PIK3CA).
- Lung_nad + Lung_xoltetrol <=> Lung_h + Lung_nadh + Lung_CE4872 in the cytosol. Lung_RE2625C, no gene assigned.
- Lung_nadp + Lung_prostgf2 <=> Lung_h + Lung_nadph + Lung_prostgh2 in the cytosol. Lung_RE2799C, no gene assigned.
- Lung_h + Lung_pep + Lung_dtdp <=> Lung_pyr + Lung_dttp in the cytosol. Lung_RE2954C, encoded by PKM.
- Lung_pyr + Lung_gln_L => Lung_ala_L + Lung_HC00591 in the cytosol. Lung_r0156, no gene assigned.
- Lung_h2o + Lung_HC00591 => Lung_nh4 + Lung_akg in the cytosol. Lung_r0085, encoded by NIT2.
- Lung_akg + Lung_leu_L <=> Lung_glu_L + Lung_4mop in the cytosol. Lung_LEUTA, encoded by BCAT2.
- Lung_nh4 + Lung_atp + Lung_glu_L => Lung_h + Lung_adp + Lung_pi + Lung_gln_L in the cytosol. Lung_GLNS, encoded by SLC1A5.
- Lung_h2o + Lung_atp + Lung_gln_L + Lung_utp => 2 Lung_h + Lung_adp + Lung_pi + Lung_glu_L + Lung_ctp in the cytosol. Lung_CTPS2, encoded by CTPS1 or CTPS2.
- Lung_ctp + 0.1 Lung_dolichol_L => Lung_h + Lung_cdp + 0.1 Lung_dolp_L in the cytosol. Lung_DOLK_L, no gene assigned.
- Lung_ctp + Lung_ump <=> Lung_udp + Lung_cdp in the cytosol. Lung_UMPK2, encoded by CMPK1.
- Lung_udp + Lung_trdrd => Lung_h2o + Lung_dudp + Lung_trdox in the cytosol. Lung_RNDR4, encoded by (RRM1 and RRM2) or RRM2B.
- Lung_h2o + Lung_camp => Lung_h + Lung_amp in the cytosol. Lung_PDE1, encoded by PDE3A or PDE4B or PDE8A or PDE1B or PDE7A or PDE4C or PDE7A or PDE1C or PDE4D or PDE1A or PDE3B or PDE8A or PDE10A or PDE8A or PDE3B or PDE4A or PDE2A or PDE1A or PDE8A or PDE8A or PDE7B or PDE11A or PDE8B.
- Lung_h + Lung_lnlncgcoa + Lung_malcoa => Lung_co2 + Lung_coa + Lung_CE4793 in the cytosol. Lung_RE3103C, encoded by ELOVL4 or ELOVL6 or ELOVL5 or ELOVL2.
- Lung_h + Lung_nadph + Lung_CE4793 => Lung_nadp + Lung_CE4791 in the cytosol. Lung_HMR_2374, no gene assigned.
- Lung_CE4791 => Lung_h2o + Lung_CE5114 in the cytosol. Lung_HMR_2376, no gene assigned.
- Lung_h + Lung_nadph + Lung_CE5114 <=> Lung_nadp + Lung_dlnlcgcoa in the cytosol. Lung_RE3104C, no gene assigned.
- Lung_h + Lung_nadph + Lung_CE4812 <=> Lung_nadp + Lung_eicostetcoa in the cytosol. Lung_RE3106C, no gene assigned.
- Lung_nadp + Lung_CE2209 <=> Lung_h + Lung_nadph + Lung_5adtststerone in the cytosol. Lung_RE3108C, no gene assigned.
- Lung_h + Lung_strdnccoa + Lung_malcoa => Lung_co2 + Lung_coa + Lung_CE4811 in the cytosol. Lung_RE3110C, encoded by ELOVL4 or ELOVL6 or ELOVL5 or ELOVL2.
- Lung_h + Lung_nadph + Lung_CE4811 <=> Lung_nadp + Lung_CE4810 in the cytosol. Lung_RE3112C, no gene assigned.
- Lung_CE4810 <=> Lung_h2o + Lung_CE4812 in the cytosol. Lung_RE3113C, no gene assigned.
- Lung_h2o + Lung_pgp_hs => Lung_pi + Lung_pglyc_hs in the cytosol. Lung_PGPP_hs, encoded by PTPMT1.
- Lung_cdpdag_hs + Lung_pglyc_hs => Lung_h + Lung_cmp + Lung_clpn_hs in the cytosol. Lung_CLS_hs, encoded by CRLS1.
- Lung_h + Lung_tmndnccoa + Lung_malcoa => Lung_co2 + Lung_coa + Lung_CE4819 in the cytosol. Lung_RE3120C, encoded by ELOVL4 or ELOVL6 or ELOVL5 or ELOVL2.
- Lung_h + Lung_nadph + Lung_CE4819 <=> Lung_nadp + Lung_CE4817 in the cytosol. Lung_RE3121C, no gene assigned.
- Lung_CE4817 <=> Lung_h2o + Lung_CE4821 in the cytosol. Lung_RE3122C, no gene assigned.
- Lung_h2o + Lung_pail45p_hs => Lung_pi + Lung_pail4p_hs in the cytosol. Lung_PI45P5P, encoded by SYNJ1 or INPP5E or OCRL or SYNJ2 or SYNJ1 or OCRL or INPP5B.
- Lung_atp + Lung_pail4p_hs => Lung_h + Lung_adp + Lung_pail45p_hs in the cytosol. Lung_PI4P5K, encoded by PIKFYVE or PIP4K2B or PIKFYVE or PIP4K2C or PIP5K1A or PIP5K1C or PIP5K1B or PIP4K2B or PIP4K2A or PIKFYVE.
- Lung_h + Lung_arachdcoa + Lung_malcoa => Lung_co2 + Lung_coa + Lung_CE4833 in the cytosol. Lung_RE3151C, encoded by ELOVL4 or ELOVL6 or ELOVL5 or ELOVL2.
- Lung_h + Lung_nadph + Lung_CE4833 <=> Lung_nadp + Lung_CE4831 in the cytosol. Lung_RE3152C, no gene assigned.
- Lung_CE4831 <=> Lung_h2o + Lung_CE4835 in the cytosol. Lung_RE3153C, no gene assigned.
- Lung_h + Lung_nadph + Lung_CE4835 => Lung_nadp + Lung_adrncoa in the cytosol. Lung_HMR_2391, no gene assigned.
- Lung_h + Lung_nadph + Lung_CE4841 <=> Lung_nadp + Lung_CE4840 in the cytosol. Lung_RE3162C, no gene assigned.
- Lung_CE4840 <=> Lung_h2o + Lung_CE4842 in the cytosol. Lung_RE3163C, no gene assigned.
- Lung_h + Lung_nadph + Lung_CE4842 <=> Lung_nadp + Lung_CE4843 in the cytosol. Lung_RE3164C, no gene assigned.
- Lung_h2o + Lung_CE4843 => Lung_h + Lung_coa + Lung_eidi1114ac in the cytosol. Lung_CE4843HYDc, no gene assigned.
- Lung_h + Lung_lnlccoa + Lung_malcoa => Lung_co2 + Lung_coa + Lung_CE4841 in the cytosol. Lung_RE3161C, encoded by ELOVL4 or ELOVL6 or ELOVL5 or ELOVL2.
- Lung_h + Lung_odecoa + Lung_malcoa => Lung_co2 + Lung_coa + Lung_CE5144 in the cytosol. Lung_RE3224C, encoded by ELOVL4 or ELOVL6 or ELOVL5 or ELOVL2.
- Lung_h + Lung_nadph + Lung_CE5144 <=> Lung_nadp + Lung_CE5148 in the cytosol. Lung_RE3227C, no gene assigned.
- Lung_CE5148 <=> Lung_h2o + Lung_CE5150 in the cytosol. Lung_RE3228C, no gene assigned.
- Lung_h + Lung_nadph + Lung_CE5150 <=> Lung_nadp + Lung_CE5151 in the cytosol. Lung_RE3229C, no gene assigned.
- Lung_h + Lung_malcoa + Lung_CE5151 => Lung_co2 + Lung_coa + Lung_CE5152 in the cytosol. Lung_RE3225C, encoded by ELOVL4 or ELOVL6 or ELOVL5 or ELOVL2.
- Lung_h + Lung_nadph + Lung_CE5152 <=> Lung_nadp + Lung_CE5153 in the cytosol. Lung_RE3230C, no gene assigned.
- Lung_CE5153 <=> Lung_h2o + Lung_CE5154 in the cytosol. Lung_RE3231C, no gene assigned.
- Lung_h + Lung_nadph + Lung_CE5154 <=> Lung_nadp + Lung_CE5155 in the cytosol. Lung_RE3232C, no gene assigned.
- Lung_h + Lung_malcoa + Lung_CE5155 => Lung_co2 + Lung_coa + Lung_CE5156 in the cytosol. Lung_RE3226C, encoded by ELOVL4 or ELOVL6 or ELOVL5 or ELOVL2.
- Lung_h + Lung_nadph + Lung_CE5156 <=> Lung_nadp + Lung_CE5157 in the cytosol. Lung_RE3234C, no gene assigned.
- Lung_CE5157 <=> Lung_h2o + Lung_CE5158 in the cytosol. Lung_RE3235C, no gene assigned.
- Lung_h + Lung_nadph + Lung_CE5158 <=> Lung_nadp + Lung_nrvnccoa in the cytosol. Lung_RE3236C, no gene assigned.
- Lung_h + Lung_nadph + Lung_CE5160 <=> Lung_nadp + Lung_CE5161 in the cytosol. Lung_RE3242C, no gene assigned.
- Lung_CE5161 <=> Lung_h2o + Lung_CE5162 in the cytosol. Lung_RE3243C, no gene assigned.
- Lung_h + Lung_nadph + Lung_CE5162 <=> Lung_nadp + Lung_odecoa in the cytosol. Lung_RE3244C, no gene assigned.
- Lung_nadp + Lung_icit <=> Lung_h + Lung_nadph + Lung_HC01434 in the cytosol. Lung_r0422, encoded by IDH1 or IDH2.
- Lung_h + Lung_HC01434 => Lung_akg + Lung_co2 in the cytosol. Lung_r0082, encoded by IDH1.
- Lung_akg + Lung_phe_L <=> Lung_glu_L + Lung_phpyr in the cytosol. Lung_PHETA1, encoded by TAT or GOT2.
- Lung_akg + Lung_tyr_L <=> Lung_34hpp + Lung_glu_L in the cytosol. Lung_TYRTA, encoded by TAT or GOT2.
- Lung_h + Lung_nadh + Lung_34hpp => Lung_nad + Lung_34hpl in the cytosol. Lung_HMR_6782, no gene assigned.
- Lung_nad + Lung_prostgf2 <=> Lung_h + Lung_nadh + Lung_15kprostgf2 in the cytosol. Lung_15KPROSTGF2c, encoded by HPGD.
- Lung_prostgi2 <=> Lung_15kprostgf2 in the cytosol. Lung_PROSTGI2c, no gene assigned.
- Lung_h + Lung_hdcoa + Lung_malcoa => Lung_co2 + Lung_coa + Lung_CE5160 in the cytosol. Lung_RE3241C, encoded by ELOVL4 or ELOVL6 or ELOVL5 or ELOVL2.
- 2 Lung_h + Lung_CE6508 <=> Lung_h2o + Lung_CE7085 in the cytosol. Lung_RE3493C, no gene assigned.
- Lung_h2o + Lung_pail45p_hs => Lung_h + Lung_dag_hs + Lung_mi145p in the cytosol. Lung_PI45PLC, encoded by PLCB1 or PLCG2 or PLCH2 or PLCD3 or PLCZ1 or PLCD4 or PLCB2 or PLCG1 or PLCE1 or PLCD1 or PLCB4 or PLCB3 or PLCG1 or PLCL1 or PLCB4 or PLCXD2 or PLCB1 or PLCH1.
- 2 Lung_h + Lung_nadph + Lung_1pyr5c => Lung_nadp + Lung_pro_L in the cytosol. Lung_P5CR, encoded by PYCR1 or PYCR1.
- Lung_h + Lung_nadph + Lung_prostgd2 <=> Lung_nadp + Lung_prostgf2 in the cytosol. Lung_HMR_1329, encoded by AKR1C3.
- Lung_h + Lung_nadph + Lung_andrstndn <=> Lung_nadp + Lung_andrstandn in the cytosol. Lung_HMR_2014, encoded by AKR1D1.
- Lung_h2o + Lung_nadp => Lung_pi + Lung_nad in the cytosol. Lung_HMR_4270, encoded by ACP3 or ACP5 or ACP4 or ACP1 or PXYLP1 or ACP6 or ACP7.
- Lung_h2o + Lung_nad + Lung_imp => Lung_h + Lung_nadh + Lung_xmp in the cytosol. Lung_IMPD, encoded by IMPDH1 or IMPDH2 or IMPDH1.
- Lung_lys_L + Lung_cbp <=> Lung_h + Lung_pi + Lung_hmcr in the cytosol. Lung_HMCRNc, no gene assigned.
- Lung_o2 + Lung_h + Lung_nadph + Lung_C02528 => 2 Lung_h2o + Lung_nadp + Lung_7klitchol in the cytosol. Lung_7KLITCHOLc, no gene assigned.
- Lung_h + Lung_nadph + Lung_7klitchol => Lung_nadp + Lung_HC02194 in the cytosol. Lung_HC02194c, no gene assigned.
- Lung_h2o + Lung_pail4p_hs => Lung_pi + Lung_pail_hs in the cytosol. Lung_PI4PP, no gene assigned.
- Lung_atp + Lung_pail_hs => Lung_h + Lung_adp + Lung_pail5p_hs in the cytosol. Lung_PIK5, encoded by PIP5K1A or PIP5K1C or PIP5K1B.
- 3 Lung_h + 2 Lung_nadph + Lung_hdca + Lung_malcoa => Lung_h2o + 2 Lung_nadp + Lung_co2 + Lung_coa + Lung_ocdca in the cytosol. Lung_FAS180, encoded by (FASN) or (FASN and ELOVL6) and (ELOVL5) and (ELOVL2).
- Lung_h2o + Lung_ptth => Lung_pnto_R + Lung_cysam in the cytosol. Lung_PNTEH, encoded by (VNN1 and VNN2 and VNN3P) or (VNN1 and VNN2 and VNN3P) or (VNN1 and VNN2 and VNN3P) or (VNN1 and VNN3P and VNN2) or (VNN2 and VNN1 and VNN3P) or (VNN1 and VNN3P and VNN2).
- Lung_o2 + Lung_cysam => Lung_h + Lung_hyptaur in the cytosol. Lung_r0539, encoded by ADO.
- Lung_o2 + 2 Lung_h + Lung_cpppg3 => 2 Lung_h2o + 2 Lung_co2 + Lung_pppg9 in the cytosol. Lung_CPPPGO, encoded by CPOX.
- Lung_h2o [cytosol] + Lung_atp [cytosol] + Lung_na1 [extracellular space] + Lung_pnto_R [extracellular space] => Lung_h [cytosol] + Lung_adp [cytosol] + Lung_pi [cytosol] + Lung_na1 [cytosol] + Lung_pnto_R [cytosol]. Lung_PNTOt5, encoded by SLC5A6.
- Lung_h + Lung_nadh + Lung_dhbpt => Lung_nad + Lung_thbpt in the cytosol. Lung_DHPR, no gene assigned.
- Lung_atp + Lung_nad => Lung_h + Lung_adp + Lung_nadp in the cytosol. Lung_NADK, encoded by NADK.
- Lung_o2 + 4 Lung_h + 4 Lung_fe2 => 2 Lung_h2o + 4 Lung_fe3 in the cytosol. Lung_FERO, encoded by HEPH.
- Lung_h2o + Lung_pppi => Lung_h + Lung_pi + Lung_ppi in the cytosol. Lung_PPA2, no gene assigned.
- Lung_h + Lung_atp + Lung_fmn => Lung_ppi + Lung_fad in the cytosol. Lung_FMNAT, encoded by FLAD1 or FLAD1.
- Lung_dhcrm_hs + Lung_fad => Lung_crm_hs + Lung_fadh2 in the cytosol. Lung_DHCRD2, encoded by DEGS1 or DEGS1 or DEGS2.
- Lung_udpgal + Lung_crm_hs => Lung_h + Lung_udp + Lung_galside_hs in the cytosol. Lung_RE2677C, no gene assigned.
- Lung_udpgal + Lung_galside_hs => Lung_h + Lung_udp + Lung_digalside_hs in the cytosol. Lung_RE2666C, no gene assigned.
- Lung_h + Lung_gdp + Lung_man1p => Lung_pi + Lung_gdpmann in the cytosol. Lung_MAN1PT2, encoded by GMPPA or GMPPA or GMPPB or GMPPB.
- Lung_gdpmann => Lung_h2o + Lung_gdpddman in the cytosol. Lung_GMAND, encoded by GMDS.
- Lung_h2o + Lung_pa_hs => Lung_pi + Lung_dag_hs in the cytosol. Lung_PPAP, encoded by PLPP2 or PLPP1 or PLPP3 or PLPP1.
- Lung_pi + Lung_adn <=> Lung_ade + Lung_r1p in the cytosol. Lung_PUNP1, encoded by PNP.
- Lung_ade + Lung_prpp => Lung_amp + Lung_ppi in the cytosol. Lung_ADPT, encoded by APRT.
- Lung_pi + Lung_dad_2 <=> Lung_2dr1p + Lung_ade in the cytosol. Lung_PUNP2, encoded by PNP.
- Lung_pi + Lung_duri <=> Lung_2dr1p + Lung_ura in the cytosol. Lung_DURIPP, encoded by PNP or UPP2.
- Lung_pi + Lung_gsn <=> Lung_gua + Lung_r1p in the cytosol. Lung_PUNP3, encoded by PNP.
- Lung_gua + Lung_prpp => Lung_ppi + Lung_gmp in the cytosol. Lung_GUAPRT, encoded by HPRT1.
- Lung_pi + Lung_ins <=> Lung_hxan + Lung_r1p in the cytosol. Lung_PUNP5, encoded by PNP.
- Lung_hxan + Lung_prpp => Lung_ppi + Lung_imp in the cytosol. Lung_HXPRT, encoded by HPRT1.
- Lung_asp_L + Lung_gtp + Lung_imp => 2 Lung_h + Lung_pi + Lung_gdp + Lung_dcamp in the cytosol. Lung_ADSS, encoded by ADSS2 or ADSS1 or ADSS1.
- Lung_dcamp => Lung_amp + Lung_fum in the cytosol. Lung_ADSL1, encoded by ADSL or ADSL.
- Lung_argsuc <=> Lung_fum + Lung_arg_L in the cytosol. Lung_ARGSL, encoded by ASL.
- Lung_h2o + Lung_arg_L => Lung_nh4 + Lung_citr_L in the cytosol. Lung_HMR_3832, no gene assigned.
- Lung_atp + Lung_asp_L + Lung_citr_L => Lung_h + Lung_amp + Lung_ppi + Lung_argsuc in the cytosol. Lung_ARGSS, encoded by ASS1 or ASS1.
- Lung_h + Lung_atp + Lung_nicrnt => Lung_ppi + Lung_dnad in the cytosol. Lung_NNATr, encoded by NMNAT3 or NMNAT2 or NMNAT2 or NMNAT1.
- Lung_h2o + Lung_atp + Lung_gln_L + Lung_dnad => Lung_h + Lung_nad + Lung_glu_L + Lung_amp + Lung_ppi in the cytosol. Lung_NADS2, encoded by NADSYN1.
- Lung_akg + Lung_val_L <=> Lung_glu_L + Lung_3mob in the cytosol. Lung_VALTA, encoded by BCAT2.
- 2 Lung_h + Lung_prpp + Lung_quln => Lung_co2 + Lung_ppi + Lung_nicrnt in the cytosol. Lung_NNDPR, encoded by QPRT.
- Lung_h + Lung_orot5p => Lung_co2 + Lung_ump in the cytosol. Lung_OMPDC, encoded by UMPS.
- Lung_datp + Lung_ump <=> Lung_udp + Lung_dadp in the cytosol. Lung_UMPK5, encoded by CMPK1.
- Lung_dgtp + Lung_ump <=> Lung_udp + Lung_dgdp in the cytosol. Lung_UMPK7, encoded by CMPK1.
- Lung_h + Lung_4ppcys => Lung_co2 + Lung_pan4p in the cytosol. Lung_PPCDC, encoded by PPCDC.
- Lung_h + Lung_atp + Lung_pan4p => Lung_ppi + Lung_dpcoa in the cytosol. Lung_PTPAT, no gene assigned.
- Lung_atp + Lung_dpcoa => Lung_h + Lung_adp + Lung_coa in the cytosol. Lung_DPCOAK, encoded by COASY.
- 2 Lung_h + 2 Lung_o2s => Lung_o2 + Lung_h2o2 in the cytosol. Lung_SPODM, encoded by SOD3.
- Lung_o2 + Lung_arachd => Lung_12HPET in the cytosol. Lung_ALOX12, encoded by ALOX12.
- Lung_o2 + Lung_arachd => Lung_15HPET in the cytosol. Lung_ALOX15, encoded by ALOX15B or ALOX15.
- Lung_o2 + Lung_15HPET => Lung_h2o2 + Lung_CE2567 in the cytosol. Lung_RE3033C, no gene assigned.
- Lung_h2o + Lung_CE2567 <=> Lung_C06315 in the cytosol. Lung_RE3038C, encoded by EPHX2.
- Lung_15HPET <=> Lung_CE7172 in the cytosol. Lung_RE3036C, encoded by ALOX12.
- Lung_o2 + 2 Lung_CE7172 => 2 Lung_C06315 in the cytosol. Lung_RE3044C, no gene assigned.
- Lung_o2 + Lung_arachd => Lung_5HPET in the cytosol. Lung_ALOX5, encoded by ALOX5.
- Lung_5HPET => Lung_h2o + Lung_leuktrA4 in the cytosol. Lung_ALOX52, encoded by ALOX5.
- Lung_h2o + Lung_retfa => Lung_h + Lung_Rtotal2 + Lung_retinol in the cytosol. Lung_RETH, encoded by PNPLA4.
- 4 Lung_h + Lung_uppg3 => 4 Lung_co2 + Lung_cpppg3 in the cytosol. Lung_UPPDC1, encoded by UROD.
- Lung_h + Lung_atp + Lung_ppa => Lung_ppi + Lung_HC01668 in the cytosol. Lung_r0318, encoded by ACSS3 or ACSS2 or ACSS1.
- Lung_nad + Lung_meoh <=> Lung_h + Lung_nadh + Lung_fald in the cytosol. Lung_ALCD1, encoded by ADH1A or ADH7 or ADH6 or (ADH1B and ADH1A) or (ADH1B and ADH1C) or ADH5 or ADH4 or (ADH1C and ADH1A) or ADH1B or ADHFE1 or PTGR3 or ADH1C or PTGR3.
- Lung_nad + Lung_lac_D <=> Lung_h + Lung_pyr + Lung_nadh in the cytosol. Lung_LDH_D, encoded by LDHD or LDHD.
- Lung_nad + Lung_lac_L <=> Lung_h + Lung_pyr + Lung_nadh in the cytosol. Lung_LDH_L, encoded by LDHA or LDHB or LDHD.
- Lung_h + Lung_orn => Lung_co2 + Lung_ptrc in the cytosol. Lung_ORNDC, encoded by ODC1.
- Lung_accoa + Lung_ptrc => Lung_h + Lung_coa + Lung_aprut in the cytosol. Lung_PTRCAT1, encoded by SAT1 or SAT2.
- Lung_h2o + Lung_nad + Lung_glyald <=> 2 Lung_h + Lung_nadh + Lung_glyc_R in the cytosol. Lung_r0392, encoded by ALDH3A2 or ALDH2 or ALDH1B1 or ALDH9A1 or ALDH7A1.
- Lung_atp + Lung_glyc_R => Lung_h + Lung_adp + Lung_3pg in the cytosol. Lung_r0339, encoded by GLYCTK.
- Lung_2pg <=> Lung_3pg in the cytosol. Lung_PGM, encoded by BPGM or PGAM1 or PGAM2 or PGAM2 or BPGM.
- Lung_h2o + Lung_h + Lung_dcmp <=> Lung_nh4 + Lung_dump in the cytosol. Lung_DCMPDA, encoded by DCTD.
- Lung_mlthf + Lung_dump => Lung_dhf + Lung_dtmp in the cytosol. Lung_TMDS, encoded by TYMS.
- Lung_h2o + Lung_dtmp => Lung_pi + Lung_thymd in the cytosol. Lung_NTD5, encoded by NT5M.
- Lung_h2o + Lung_dump => Lung_pi + Lung_duri in the cytosol. Lung_NTD1, encoded by NT5M.
- Lung_atp + Lung_duri => Lung_h + Lung_adp + Lung_dump in the cytosol. Lung_DURIK1, encoded by TK1 or TK2.
- Lung_h + Lung_nadh + Lung_23dh1i56dio => Lung_nad + Lung_CE5665 in the cytosol. Lung_NADQNOXR, encoded by NQO1.
- Lung_o2 + Lung_CE5665 => Lung_h2o2 + Lung_23dh1i56dio in the cytosol. Lung_LACROX, no gene assigned.
- Lung_h2o + Lung_nad => Lung_h + Lung_adprib + Lung_ncam in the cytosol. Lung_NADN, encoded by CD38.
- Lung_h2o + Lung_adprib => 2 Lung_h + Lung_amp + Lung_r5p in the cytosol. Lung_ADPRDP, encoded by NUDT5.
- Lung_h + Lung_nadh + Lung_CE1447 <=> Lung_nad + Lung_HC02180 in the cytosol. Lung_HMR_1317, no gene assigned.
- Lung_nad + Lung_mlthf <=> Lung_nadh + Lung_methf in the cytosol. Lung_MTHFD2, encoded by MTHFD2.
- Lung_nad + Lung_sbt_D <=> Lung_h + Lung_nadh + Lung_glc_D in the cytosol. Lung_RE1342C, no gene assigned.
- Lung_h + Lung_nadph + Lung_glc_D => Lung_nadp + Lung_sbt_D in the cytosol. Lung_SBTR, encoded by AKR7A2 or AKR1A1 or AKR1B1 or AKR1A1.
- Lung_h + Lung_nadph + Lung_M00979 => Lung_nadp + Lung_M01084 in the cytosol. Lung_HMR_1769, encoded by AKR1D1.
- Lung_h + Lung_nadph + Lung_M01084 => Lung_nadp + Lung_xol7ah3 in the cytosol. Lung_HMR_1771, encoded by AKR1C4.
- Lung_o2 + Lung_h + Lung_4hpro_LT => 2 Lung_h2o + Lung_1p3h5c in the cytosol. Lung_HMR_4782, no gene assigned.
- Lung_h2o + Lung_estrones => Lung_h + Lung_estrone + Lung_so4 in the cytosol. Lung_STS2, encoded by STS.
- Lung_paps + Lung_estrone => Lung_h + Lung_pap + Lung_estrones in the cytosol. Lung_ESTSULT, encoded by SULT1E1 or SULT1A1 or SULT1A1 or SULT1A1 or SULT1A1 or SULT1A1 or SULT1A3.
- Lung_o2 + 2 Lung_h + Lung_tyr_L => Lung_h2o + Lung_34dhphe in the cytosol. Lung_HMR_6729, encoded by TYR.
- Lung_h2o + Lung_thmtp => Lung_h + Lung_pi + Lung_thmpp in the cytosol. Lung_THMTP, encoded by THTPA.
- Lung_h + Lung_3htmelys => Lung_gly + Lung_4tmeabut in the cytosol. Lung_GHMT3, encoded by SHMT1 or SHMT1.
- Lung_h2o + Lung_nad + Lung_4tmeabut => 2 Lung_h + Lung_nadh + Lung_4tmeabutn in the cytosol. Lung_TMABADH, encoded by ALDH9A1.
- Lung_h + Lung_gtp + Lung_man1p => Lung_ppi + Lung_gdpmann in the cytosol. Lung_r0208, encoded by GMPPA or GMPPB.
- Lung_h + Lung_nadh + Lung_2m3ovac <=> Lung_nad + Lung_2m3hvac in the cytosol. Lung_2M3HVACc, no gene assigned.
- Lung_nad + Lung_xoltri27 => Lung_h + Lung_nadh + Lung_M00979 in the cytosol. Lung_HMR_1766, encoded by HSD3B7.
- Lung_o2 + Lung_h + Lung_nadph + Lung_C02528 => Lung_h2o + Lung_nadp + Lung_hyochol in the cytosol. Lung_CDCA6AH, encoded by CYP3A4.
- Lung_h2o + Lung_tre => 2 Lung_glc_D in the cytosol. Lung_TREH, encoded by PGGHG or TREH.
- Lung_h2o + Lung_udpg => 2 Lung_h + Lung_g1p + Lung_ump in the cytosol. Lung_UDPGP, encoded by ENPP1 or ENPP3 or ENPP2.
- Lung_g1p <=> Lung_g6p in the cytosol. Lung_PGMT, encoded by PGM1 or PGM2.
- Lung_udpg + Lung_gal1p <=> Lung_udpgal + Lung_g1p in the cytosol. Lung_UGLT, encoded by GALT or GALT or GALT.
- Lung_udpg <=> Lung_udpgal in the cytosol. Lung_UDPG4E, encoded by GALE or GALE.
- Lung_udpgal + Lung_acglcgalgluside_hs => Lung_h + Lung_udp + Lung_galacglcgalgluside_hs in the cytosol. Lung_HMR_0860, encoded by B3GALT2 or B3GALT1 or B3GALT5.
- Lung_h2o + Lung_o2 + Lung_pydam => Lung_h2o2 + Lung_nh4 + Lung_pydx in the cytosol. Lung_r0388, encoded by PNPO.
- Lung_nh4 + Lung_atp + Lung_xmp => 2 Lung_h + Lung_amp + Lung_ppi + Lung_gmp in the cytosol. Lung_r0301, encoded by GMPS.
- Lung_nh4 + Lung_atp + Lung_utp => 2 Lung_h + Lung_adp + Lung_pi + Lung_ctp in the cytosol. Lung_CTPS1, encoded by CTPS1 or CTPS2.
- Lung_h2o + Lung_maltttr <=> Lung_fru + Lung_malttr in the cytosol. Lung_RE0915C, no gene assigned.
- Lung_atp + Lung_fru => Lung_h + Lung_adp + Lung_f1p in the cytosol. Lung_KHK, encoded by KHK or KHK.
- Lung_h2o + Lung_cholcoa => Lung_h + Lung_coa + Lung_cholate in the cytosol. Lung_RE1834C, encoded by ACOT6 or ACOT1 or BAAT or ACOT8.
- Lung_h2o + Lung_C11695 <=> Lung_arachd + Lung_etha in the cytosol. Lung_RE1978C, no gene assigned.
- Lung_o2 + Lung_arachd + Lung_fadh2 => Lung_h2o + Lung_fad + Lung_C14771 in the cytosol. Lung_RE3289C, no gene assigned.
- Lung_fad + Lung_pro_L => Lung_h + Lung_fadh2 + Lung_1pyr5c in the cytosol. Lung_PROD2, encoded by PRODH.
- Lung_fad + Lung_glyc3p => Lung_dhap + Lung_fadh2 in the cytosol. Lung_HMR_0482, encoded by GPD2.
- Lung_h2o + Lung_leuleu <=> 2 Lung_leu_L in the cytosol. Lung_LEULEULAPc, encoded by LAP3.
- Lung_h2o + Lung_progly <=> Lung_gly + Lung_pro_L in the cytosol. Lung_PROGLYPRO1c, encoded by PEPD.
- Lung_atp + Lung_gly + Lung_glucys => Lung_h + Lung_adp + Lung_pi + Lung_gthrd in the cytosol. Lung_GTHS, encoded by GSS.
- Lung_atp + Lung_gly + Lung_pram => Lung_h + Lung_adp + Lung_pi + Lung_gar in the cytosol. Lung_PRAGSr, encoded by GART or GART.
- Lung_ser_L + Lung_thf <=> Lung_h2o + Lung_gly + Lung_mlthf in the cytosol. Lung_GHMT2r, encoded by SHMT2 or SHMT1.
- Lung_h2o + Lung_leuktrD4 <=> Lung_gly + Lung_leuktrE4 in the cytosol. Lung_LTD4DP, no gene assigned.
- Lung_h2o + Lung_glypro <=> Lung_gly + Lung_pro_L in the cytosol. Lung_GLYPROPRO1c, encoded by PEPD.
- Lung_h2o [cytosol] + Lung_atp [cytosol] + 2 Lung_na1 [extracellular space] + Lung_btn [extracellular space] => Lung_h [cytosol] + Lung_adp [cytosol] + Lung_pi [cytosol] + 2 Lung_na1 [cytosol] + Lung_btn [cytosol]. Lung_BTNt3ile, encoded by SLC5A6.
- Lung_h2o [cytosol] + Lung_atp [cytosol] + 2 Lung_na1 [extracellular space] + Lung_pnto_R [extracellular space] => Lung_h [cytosol] + Lung_adp [cytosol] + Lung_pi [cytosol] + 2 Lung_na1 [cytosol] + Lung_pnto_R [cytosol]. Lung_PNTOt5le, encoded by SLC5A6.
- Lung_atp + Lung_pnto_R => Lung_h + Lung_adp + Lung_4ppan in the cytosol. Lung_PNTK, encoded by PANK3 or PANK2 or PANK1 or PANK1 or PANK2 or PANK1 or PANK2 or PANK2 or PANK4.
- Lung_atp + Lung_cys_L + Lung_4ppan => Lung_h + Lung_amp + Lung_ppi + Lung_4ppcys in the cytosol. Lung_PPNCL3, encoded by PPCS.
- Lung_h2o + Lung_pe_hs => Lung_h + Lung_Rtotal2 + Lung_pe14_hs in the cytosol. Lung_PEDH14_HSPLA2, encoded by PLA2G6 or PLA2G2A or PLA2G6 or PLA2G3 or PLA2G4A or PLA2G12A or PLA2G5 or PLA2G2F or PLA2G4B or PLA2G4E.
- Lung_h2o + Lung_pap => Lung_pi + Lung_amp in the cytosol. Lung_BPNT, encoded by BPNT1.
- Lung_h2o + Lung_atp => Lung_h + Lung_adp + Lung_pi in the cytosol. Lung_DM_atp_c_, no gene assigned.
- Lung_2pg <=> Lung_h2o + Lung_pep in the cytosol. Lung_ENO, encoded by ENO1 or ENO3 or ENO3 or ENO2.
- Lung_h2o + Lung_atp + Lung_gln_L + Lung_xmp => 2 Lung_h + Lung_glu_L + Lung_amp + Lung_ppi + Lung_gmp in the cytosol. Lung_GMPS2, encoded by GMPS.
- Lung_h2o + Lung_gtp => Lung_h + Lung_for + Lung_ahdt in the cytosol. Lung_GTPCI, encoded by GCH1.
- Lung_ahdt => Lung_pppi + Lung_6pthp in the cytosol. Lung_PTHPS, encoded by PTS.
- Lung_h2o + 4 Lung_ppbng => 4 Lung_nh4 + Lung_hmbil in the cytosol. Lung_HMBS, encoded by HMBS.
- Lung_hmbil => Lung_h2o + Lung_uppg3 in the cytosol. Lung_UPP3S, encoded by UROS.
- Lung_h2o + Lung_pser_L => Lung_pi + Lung_ser_L in the cytosol. Lung_PSP_L, encoded by PSPHP1 or PSPH.
- Lung_ser_L + Lung_pchol_hs <=> Lung_chol + Lung_ps_hs in the cytosol. Lung_PSSA1_hs, encoded by PTDSS1.
- Lung_ser_L + Lung_pe_hs <=> Lung_etha + Lung_ps_hs in the cytosol. Lung_PSSA2_hs, encoded by PTDSS2.
- Lung_atp + Lung_etha => Lung_h + Lung_adp + Lung_ethamp in the cytosol. Lung_ETHAK, encoded by CHKA or ETNK1 or CHKA or ETNK2 or CHKB.
- Lung_h2o + Lung_gln_L + Lung_prpp => Lung_glu_L + Lung_ppi + Lung_pram in the cytosol. Lung_GLUPRT, encoded by PPAT.
- Lung_h2o + Lung_g3pc => Lung_h + Lung_chol + Lung_glyc3p in the cytosol. Lung_GPDDA1, no gene assigned.
- Lung_Rtotalcoa + Lung_glyc3p => 2 Lung_h + Lung_coa + Lung_alpa_hs in the cytosol. Lung_GPAM_hs, encoded by GPAM or MBOAT2.
- Lung_cdpdag_hs + Lung_glyc3p => Lung_h + Lung_cmp + Lung_pgp_hs in the cytosol. Lung_PGPPT, encoded by PGS1.
- Lung_glyc2p <=> Lung_glyc3p in the cytosol. Lung_GLYC2P3Pc, no gene assigned.
- Lung_h2o + Lung_4izp => Lung_h + Lung_forglu in the cytosol. Lung_IZPN, encoded by AMDHD1.
- Lung_h2o + Lung_malt => 2 Lung_glc_D in the cytosol. Lung_MALT, encoded by MGAM.
- Lung_h2o + Lung_urcan => Lung_4izp in the cytosol. Lung_URCN, encoded by UROC1.
- Lung_h2o + Lung_CE4842 => Lung_h + Lung_coa + Lung_eic21114tr in the cytosol. Lung_EIC21114TRc, encoded by ACOT1 or ACOT7 or ACOT11 or ACOT13.
- Lung_h2o + Lung_arachdcoa => Lung_h + Lung_coa + Lung_arachd in the cytosol. Lung_HMR_0410, encoded by ACOT7 or ACOT2 or BAAT or ACOT4 or ACOT1 or ACOT6 or LOC344967.
- Lung_h2o + Lung_sphmyln_hs => Lung_h + Lung_crm_hs + Lung_cholp in the cytosol. Lung_HMR_0795, encoded by SMPD3 or SMPD2 or SMPD4 or SMPD1 or ENPP7.
- Lung_pchol_hs + Lung_crm_hs => Lung_dag_hs + Lung_sphmyln18114_hs in the cytosol. Lung_SMS1, encoded by SGMS1 or SGMS2.
- Lung_pchol_hs + Lung_crm_hs => Lung_dag_hs + Lung_sphmyln18121_hs in the cytosol. Lung_SMS10, encoded by SGMS1 or SGMS2.
- Lung_pchol_hs + Lung_crm_hs => Lung_dag_hs + Lung_sphmyln181221_hs in the cytosol. Lung_SMS11, encoded by SGMS1 or SGMS2.
- Lung_pchol_hs + Lung_crm_hs => Lung_dag_hs + Lung_sphmyln18122_hs in the cytosol. Lung_SMS12, encoded by SGMS1 or SGMS2.
- Lung_pchol_hs + Lung_crm_hs => Lung_dag_hs + Lung_sphmyln18123_hs in the cytosol. Lung_SMS16, encoded by SGMS1 or SGMS2.
- Lung_pchol_hs + Lung_crm_hs => Lung_dag_hs + Lung_sphmyln180241_hs in the cytosol. Lung_SMS13, encoded by SGMS1 or SGMS2.
- Lung_pchol_hs + Lung_crm_hs => Lung_dag_hs + Lung_sphmyln1824_hs in the cytosol. Lung_SMS14, encoded by SGMS1 or SGMS2.
- Lung_pchol_hs + Lung_crm_hs => Lung_dag_hs + Lung_sphmyln1825_hs in the cytosol. Lung_SMS15, encoded by SGMS1 or SGMS2.
- Lung_pchol_hs + Lung_crm_hs => Lung_dag_hs + Lung_sphmyln18115_hs in the cytosol. Lung_SMS2, encoded by SGMS1 or SGMS2.
- Lung_pchol_hs + Lung_crm_hs => Lung_dag_hs + Lung_sphmyln181161_hs in the cytosol. Lung_SMS3, encoded by SGMS1 or SGMS2.
- Lung_pchol_hs + Lung_crm_hs => Lung_dag_hs + Lung_sphmyln18116_hs in the cytosol. Lung_SMS4, encoded by SGMS1 or SGMS2.
- Lung_pchol_hs + Lung_crm_hs => Lung_dag_hs + Lung_sphmyln18117_hs in the cytosol. Lung_SMS5, encoded by SGMS1 or SGMS2.
- Lung_pchol_hs + Lung_crm_hs => Lung_dag_hs + Lung_sphmyln18118_hs in the cytosol. Lung_SMS6, encoded by SGMS1 or SGMS2.
- Lung_pchol_hs + Lung_crm_hs => Lung_dag_hs + Lung_sphmyln181181_hs in the cytosol. Lung_SMS7, encoded by SGMS1 or SGMS2.
- Lung_pchol_hs + Lung_crm_hs => Lung_dag_hs + Lung_sphmyln181201_hs in the cytosol. Lung_SMS8, encoded by SGMS1 or SGMS2.
- Lung_pchol_hs + Lung_crm_hs => Lung_dag_hs + Lung_sphmyln18120_hs in the cytosol. Lung_SMS9, encoded by SGMS1 or SGMS2.
- Lung_crm_hs + Lung_udpg => Lung_h + Lung_udp + Lung_gluside_hs in the cytosol. Lung_HMR_0761, encoded by UGCG.
- Lung_h2o + Lung_HC02203 <=> Lung_prostge2 in the cytosol. Lung_HMR_1321, encoded by RPP14 or SCARF2.
- Lung_h2o + Lung_nad => 2 Lung_h + Lung_amp + Lung_nmn in the cytosol. Lung_HMR_4263, encoded by NUDT12.
- Lung_h2o + Lung_o2 + Lung_tyr_L => Lung_h2o2 + Lung_nh4 + Lung_34hpp in the cytosol. Lung_HMR_6770, encoded by IL4I1.
- Lung_h2o + Lung_M00673 => Lung_nh4 + Lung_pac in the cytosol. Lung_HMR_7756, encoded by FAAH2.
- Lung_h2o + Lung_g3pc => Lung_h + Lung_cholp + Lung_glyc in the cytosol. Lung_HMR_9805, encoded by ENPP6.
- Lung_h2o + Lung_pep + Lung_man6p => Lung_pi + Lung_kdnp in the cytosol. Lung_ACNAM9PL2, encoded by NANS.
- Lung_h2o + Lung_kdnp => Lung_pi + Lung_kdn in the cytosol. Lung_KDNH, no gene assigned.
- Lung_h2o + Lung_formcoa => Lung_h + Lung_coa + Lung_for in the cytosol. Lung_FCOAH, no gene assigned.
- Lung_h2o + Lung_pdx5p => Lung_pi + Lung_pydxn in the cytosol. Lung_PDXPP, encoded by PDXP.
- Lung_o2 + Lung_pydxn => Lung_h2o2 + Lung_pydx in the cytosol. Lung_r0389, encoded by PNPO.
- Lung_atp + Lung_pydxn => Lung_h + Lung_adp + Lung_pdx5p in the cytosol. Lung_PYDXNK, encoded by PDXK.
- Lung_h2o + Lung_uacgam => Lung_h + Lung_udp + Lung_acmana in the cytosol. Lung_UAG2EMAi, encoded by GNE.
- Lung_acgam <=> Lung_acmana in the cytosol. Lung_ACGAM2E, encoded by RENBP.
- Lung_h2o + Lung_dutp + Lung_trdox <=> Lung_utp + Lung_trdrd in the cytosol. Lung_r0475, encoded by RRM2B and RRM1 and RRM2.
- Lung_C05957 <=> Lung_h2o + Lung_CE4877 in the cytosol. Lung_RE2080C, no gene assigned.
- Lung_h2o + Lung_pe_hs => Lung_h + Lung_Rtotal2 + Lung_pe17_hs in the cytosol. Lung_PEDH17_HSPLA2, encoded by PLA2G6 or PLA2G2A or PLA2G6 or PLA2G3 or PLA2G4A or PLA2G12A or PLA2G5 or PLA2G2F or PLA2G4B or PLA2G4E.
- Lung_h2o + Lung_pmtcoa => Lung_h + Lung_coa + Lung_hdca in the cytosol. Lung_HDCAc, no gene assigned.
- Lung_h2o + 2 Lung_atp + Lung_hco3 + Lung_gln_L => 2 Lung_h + 2 Lung_adp + Lung_pi + Lung_glu_L + Lung_cbp in the cytosol. Lung_CBPS, encoded by CPS1 or CPS1.
- Lung_CE0955 <=> Lung_h2o + Lung_prostgi2 in the cytosol. Lung_HMR_1318, no gene assigned.
- Lung_atp + Lung_thmpp => Lung_adp + Lung_thmtp in the cytosol. Lung_TMDPPK, no gene assigned.
- Lung_r5p <=> Lung_ru5p_D in the cytosol. Lung_RPI, encoded by RPIA.
- 2 Lung_ru5p_D <=> 2 Lung_xu5p_D in the cytosol. Lung_RPEc, encoded by RPE or RPE.
- Lung_ru5p_D <=> Lung_xu5p_D in the cytosol. Lung_RPE, encoded by RPE or RPE.
- Lung_xu5p_D + Lung_r5p <=> Lung_g3p + Lung_s7p in the cytosol. Lung_TKT1, encoded by TKT or TKTL2 or TKTL1.
- Lung_atp + Lung_s7p => Lung_h + Lung_adp + Lung_HC00361 in the cytosol. Lung_r0408, encoded by PFKL.
- Lung_Rtotal2coa + Lung_retinol => Lung_coa + Lung_retfa in the cytosol. Lung_RETFA, no gene assigned.
- Lung_o2 + Lung_hgentis => Lung_h + Lung_4mlacac in the cytosol. Lung_HGNTOR, encoded by HGD.
- Lung_4mlacac => Lung_4fumacac in the cytosol. Lung_MACACI, encoded by GSTZ1 or GSTZ1 or GSTZ1.
- Lung_o2 + Lung_trp_L => Lung_Lfmkynr in the cytosol. Lung_TRPO2, encoded by TDO2 or IDO2 or IDO1.
- Lung_o2 + Lung_thbpt + Lung_trp_L => Lung_h2o + Lung_5htrp + Lung_dhbpt in the cytosol. Lung_r0403, encoded by TPH1 or TPH2.
- Lung_o2 + Lung_tmndnc => Lung_CE6508 in the cytosol. Lung_RE3485C, no gene assigned.
- 1.5 Lung_o2 + Lung_pppg9 => 3 Lung_h2o + Lung_ppp9 in the cytosol. Lung_PPPGOc, no gene assigned.
- Lung_fe2 + Lung_ppp9 => 2 Lung_h + Lung_pheme in the cytosol. Lung_FCLTc, no gene assigned.
- Lung_o2 + 2 Lung_dopa => 2 Lung_h2o + 2 Lung_CE5276 in the cytosol. Lung_TYRDOPOX, encoded by TYR.
- Lung_CE5276 => Lung_h + Lung_CE5665 in the cytosol. Lung_DOPACCL, no gene assigned.
- Lung_o2 + Lung_phe_L => Lung_h2o + Lung_co2 + Lung_M00673 in the cytosol. Lung_HMR_7628, encoded by PRDX6 or EPX or PXDN or PXDNL or LPO.
- Lung_o2 + Lung_caro => 2 Lung_retinal in the cytosol. Lung_BCDO, encoded by BCO1.
- Lung_o2 + Lung_akg + Lung_tmlys => Lung_co2 + Lung_succ + Lung_3htmelys in the cytosol. Lung_TMLYSOX, encoded by TMLHE.
- Lung_o2 + 2 Lung_C04805 => 2 Lung_CE7096 in the cytosol. Lung_RE3475C, no gene assigned.
- Lung_atp + Lung_pail5p_hs => Lung_h + Lung_adp + Lung_pail45p_hs in the cytosol. Lung_PI5P4K, encoded by PI4KA or PI4K2A or PI4KB.
- Lung_atp + Lung_mi145p => Lung_h + Lung_adp + Lung_mi1345p in the cytosol. Lung_MI145PK, encoded by ITPKA or ITPKC or ITPKB.
- 0.1 Lung_dolp_L + Lung_udpg => Lung_udp + 0.1 Lung_dolglcp_L in the cytosol. Lung_UDPDOLPT_L, encoded by ALG5.
- Lung_ala_L <=> Lung_ala_D in the cytosol. Lung_ALAR, encoded by PLPBP.
- Lung_nadph + Lung_fol => Lung_nadp + Lung_dhf in the cytosol. Lung_FOLR2, encoded by DHFR.
- Lung_dopa + Lung_udpglcur => Lung_h + Lung_udp + Lung_dopa3glcur in the cytosol. Lung_UDPG3DOPA, encoded by (CHPF and CHSY1) or CHSY3 or CSGALNACT2 or CSGALNACT1.
- Lung_amet + Lung_nrpphr => Lung_h + Lung_ahcys + Lung_adrnl in the cytosol. Lung_NORANMT, encoded by PNMT.
- Lung_amet + Lung_adrnl => Lung_h + Lung_ahcys + Lung_mepi in the cytosol. Lung_SALMCOM2, encoded by COMTD1.
- Lung_amet + Lung_nrpphr => Lung_h + Lung_ahcys + Lung_normete_L in the cytosol. Lung_SALMCOM, encoded by COMT or COMTD1 or COMT.
- Lung_atp + Lung_hco3 + Lung_accoa => Lung_h + Lung_adp + Lung_pi + Lung_malcoa in the cytosol. Lung_ACCOAC, encoded by ACACB.
- Lung_atp + Lung_pydam => Lung_h + Lung_adp + Lung_pyam5p in the cytosol. Lung_PYDAMK, encoded by PDXK.
- Lung_his_L => Lung_nh4 + Lung_urcan in the cytosol. Lung_HISD, encoded by DDC or HDC.
- Lung_ipdp + Lung_frdp => Lung_ppi + Lung_ttc_ggdp in the cytosol. Lung_FT, encoded by ALDH1L1 or ALDH1L2.
- Lung_atp + Lung_adn => Lung_h + Lung_adp + Lung_amp in the cytosol. Lung_ADNK1, no gene assigned.
- Lung_Rtotalcoa + Lung_mag_hs => Lung_coa + Lung_dag_hs in the cytosol. Lung_MOGAT, encoded by MOGAT1 or MOGAT2.
- Lung_cys_L + Lung_dopaqn <=> Lung_CE1261 in the cytosol. Lung_RE1915C, no gene assigned.
- Lung_uacgam <=> Lung_udpacgal in the cytosol. Lung_UAG4E, encoded by GALE or GALE.
- Lung_galgluside_hs + Lung_uacgam => Lung_h + Lung_udp + Lung_acglcgalgluside_hs in the cytosol. Lung_HMR_0859, encoded by B3GNT5.
- Lung_atp => Lung_ppi + Lung_camp in the cytosol. Lung_ADNCYC, encoded by ADCY6 or ADCY10 or ADCY3 or ADCY6 or ADCY8 or ADCY2 or ADCY7 or ADCY1 or ADCY4 or ADCY9 or ADCY5.
- Lung_atp + Lung_man => Lung_h + Lung_adp + Lung_man6p in the cytosol. Lung_HEX4, encoded by HK1 or GCK or HK1 or GCK or HK1 or HK2 or HK1 or HK1 or HK3 or HKDC1 or GCK.
- Lung_man1p <=> Lung_man6p in the cytosol. Lung_PMANM, encoded by PMM1 or PGM2 or PMM2.
- Lung_atp + Lung_xylu_D => Lung_h + Lung_adp + Lung_xu5p_D in the cytosol. Lung_XYLK, encoded by XYLB.
- Lung_atp + Lung_dgsn => Lung_h + Lung_adp + Lung_dgmp in the cytosol. Lung_r0456, encoded by DGUOK.
- Lung_atp + Lung_glcn => Lung_h + Lung_adp + Lung_6pgc in the cytosol. Lung_RE0124C, no gene assigned.
- Lung_atp + Lung_5dpmev => Lung_adp + Lung_pi + Lung_co2 + Lung_ipdp in the cytosol. Lung_DPMVDc, encoded by MVD.
- Lung_man + Lung_datp => Lung_h + Lung_man6p + Lung_dadp in the cytosol. Lung_r0361, encoded by HK1 or HK2 or HK3.
- Lung_34hpl => Lung_h2o + Lung_T4hcinnm in the mitochondrion. Lung_T4HCINNMFM, no gene assigned.
- Lung_bilirub + 2 Lung_udpglcur => Lung_bildglcur + 2 Lung_udp in the endoplasmic reticulum. Lung_UGT1A2r, encoded by UGT1A10 or UGT1A8 or UGT1A6 or UGT1A5 or UGT1A9 or UGT1A1 or UGT1A3 or UGT1A7 or UGT1A4.
- Lung_andrstrn + Lung_udpglcur => Lung_andrstrnglc + Lung_udp in the endoplasmic reticulum. Lung_UGT1A3r, encoded by UGT2B7 or UGT1A10 or UGT2B28 or UGT1A8 or UGT2B17.
- Lung_tststerone + Lung_udpglcur => Lung_udp + Lung_tststeroneglc in the endoplasmic reticulum. Lung_UGT1A4r, encoded by UGT1A10 or UGT2B28 or UGT1A8.
- Lung_crn + Lung_lnlccoa => Lung_coa + Lung_lnlccrn in the endoplasmic reticulum. Lung_r0438, encoded by CPT1A and CPT2.
- Lung_sphs1p => Lung_ethamp + Lung_HC02228 in the cytosol. Lung_r0786, encoded by SGPL1.
- Lung_thbpt4acam <=> Lung_h2o + Lung_CE2705 in the nucleus. Lung_RE0830N, encoded by PCBD1 or PCBD2.
- Lung_CE5236 <=> Lung_CE2705 in the nucleus. Lung_RE2660N, encoded by PCBD1 or PCBD2.
- Lung_35cgmp + Lung_h2o => Lung_h + Lung_gmp in the nucleus. Lung_PDE4n, encoded by PDE9A.
- Lung_thbpt4acam <=> Lung_h2o + Lung_CE5236 in the nucleus. Lung_RE1709N, encoded by PCBD1 or PCBD2.
- Lung_CE5166 <=> Lung_cholcoar in the mitochondrion. Lung_RE2624M, encoded by AMACR.
- Lung_crm_hs + Lung_udpgal => Lung_h + Lung_udp + Lung_galside_hs in the endoplasmic reticulum. Lung_RE2677R, encoded by UGT8 or B4GALT6.
- Lung_atp + Lung_dtmp => Lung_adp + Lung_dtdp in the mitochondrion. Lung_DTMPKm, encoded by DTYMK.
- Lung_atp + Lung_dtdp => Lung_adp + Lung_dttp in the mitochondrion. Lung_NDPK4m, encoded by NME4.
- Lung_cit <=> Lung_icit in the cytosol. Lung_ACONT, encoded by ACO2 or ACO1.
- 2 Lung_5aop => 2 Lung_h2o + Lung_h + Lung_ppbng in the cytosol. Lung_PPBNGS, encoded by ALAD or ALAD.
- Lung_cit => Lung_ac + Lung_oaa in the cytosol. Lung_CITL, encoded by CLYBL or CLYBL.
- Lung_gluside_hs + Lung_udpgal => Lung_h + Lung_udp + Lung_galgluside_hs in the endoplasmic reticulum. Lung_HMR_0765, encoded by GLT8D1 or B4GALT7 or PIGV or PIGB or POMGNT1 or B4GALT1 or UGGT2 or GALNTL5 or GALNT7 or B4GALT2 or A4GNT or B4GALT6 or PIGZ or GLT8D2 or B4GALT4 or GCNT7 or STT3A or UGGT1 or B4GALNT3 or PIGM or OGT or GBGT1 or B3GNT7 or B4GALT5 or B4GALT3 or B3GALT2 or B3GALNT2 or POGLUT1 or STT3B or B4GALNT2 or MGAT5B or B3GNT2 or B3GALT1 or FUT9 or POFUT3 or QTGAL or B3GNT4 or B3GNT5 or B3GNT8 or B3GNT3 or FUT7 or B4GALNT4 or B3GALT5 or B3GLCT or ALG1L1P or FUT4 or POFUT4 or B3GNT6 or GLT6D1 or MGAT4D or GCNT2P1 or B3GNT9 or ALG1L2.
- Muscle_h2o + Muscle_ach => Muscle_h + Muscle_ac + Muscle_chol in the extracellular space. Muscle_ACHEe, encoded by ACHE or ACHE.
- Muscle_h + Muscle_h2o + Muscle_adn => Muscle_nh4 + Muscle_ins in the extracellular space. Muscle_ADAe, encoded by ADA.
- 2 Muscle_h + 2 Muscle_o2s => Muscle_h2o2 + Muscle_o2 in the extracellular space. Muscle_SPODMe, encoded by SOD3.
- Muscle_h2o + Muscle_dgtp <=> Muscle_h + Muscle_dgmp + Muscle_ppi in the extracellular space. Muscle_r0410, encoded by ITPA.
- Muscle_amp + Muscle_ppi <=> Muscle_ade + Muscle_prpp in the extracellular space. Muscle_r0051, encoded by HPRT1 and APRT.
- 2 Muscle_h2o + Muscle_atp => 2 Muscle_h + 2 Muscle_pi + Muscle_amp in the extracellular space. Muscle_ATPH1e, encoded by ENTPD2 or ENTPD2 or ENTPD1 or ENTPD3 or ENTPD6 or ENTPD5.